Butanoate metabolism in Corynebacterium urealyticum (strain ATCC 43042 / DSM 7109)
Subsystem of Path2Models BMID000000141382, a genome-scale metabolic model of Corynebacterium urealyticum (strain ATCC 43042 / DSM 7109). It holds 20 reactions and 28 genes.
The model assigns no subsystems; reactions are grouped by the KEGG pathway of their KEGG reaction, so a group may be only a fragment of its pathway. Arrows are two-way because the pipeline did not curate directions.

1. (S)-3-Hydroxybutanoyl-CoA:NAD+ oxidoreductase (MNXR2899_i), EC 1.1.1.157, 1.1.1.211, 1.1.1.35
   H(+) + NADH(2-) + acetoacetyl-CoA(4-) ⇌ (S)-3-hydroxybutanoyl-CoA(4-) + NAD(+)  (intracellular)
   Genes: cur_0178 or cur_1346

2. (S)-3-Hydroxybutanoyl-CoA hydro-lyase (MNXR1863_i), EC 4.2.1.-, 4.2.1.116, 4.2.1.17, 4.2.1.55
   H2O + crotonoyl-CoA(4-) ⇌ (S)-3-hydroxybutanoyl-CoA(4-)  (intracellular)
   Genes: cur_0178 or cur_1548 or MetaCyc_GJ8Y_184_MONOMER

3. (S)-3-Hydroxybutanoyl-CoA 3-epimerase (MNXR6494_i), EC 5.1.2.3
   (R)-3-hydroxybutanoyl-CoA(4-) ⇌ (S)-3-hydroxybutanoyl-CoA(4-)  (intracellular)
   Genes: cur_0178

4. (S)-3-Hydroxybutanoyl-CoA:NADP+ oxidoreductase (MNXR5688_i), EC 1.1.1.157, 1.1.1.35
   H(+) + acetoacetyl-CoA(4-) + NADPH ⇌ (S)-3-hydroxybutanoyl-CoA(4-) + NADP(+)  (intracellular)
   Genes: cur_1346 or cur_0178

5. Succinate-semialdehyde:NADP+ oxidoreductase (MNXR4910_i), EC 1.2.1.16, 1.2.1.79
   2 H(+) + succinate(2-) + NADPH ⇌ 4-oxobutanoate + H2O + NADP(+)  (intracellular)
   Genes: cur_0595 or cur_1509 or cur_1756 or MetaCyc_GJ8Y_608_MONOMER or MetaCyc_GJ8Y_2061_MONOMER

6. R03545 (MNXR5472_i), EC 1.1.1.-
   H(+) + butanal + NADPH ⇌ butan-1-ol + NADP(+)  (intracellular)

7. R03544 (MNXR15352_i), EC 1.1.1.-
   H(+) + NADH(2-) + butanal ⇌ butan-1-ol + NAD(+)  (intracellular)

8. Succinate-semialdehyde:NAD+ oxidoreductase (MNXR4909_i), EC 1.2.1.16, 1.2.1.24
   2 H(+) + NADH(2-) + succinate(2-) ⇌ 4-oxobutanoate + H2O + NAD(+)  (intracellular)
   Genes: cur_0595 or cur_1509 or cur_1756 or MetaCyc_GJ8Y_1549_MONOMER

9. Butanoyl-CoA:(acceptor) 2,3-oxidoreductase (MNXR410_i), EC 1.3.1.44, 1.3.8.1, 1.3.99.2
   H(+) + NADH(2-) + crotonoyl-CoA(4-) ⇌ butanoyl-CoA + NAD(+)  (intracellular)
   Genes: cur_0606 or cur_1687 or cur_1753 or cur_1845

10. Butanoyl-CoA:oxygen 2-oxidoreductase (MNXR54960_i), EC 1.3.3.6, 1.3.8.1, 1.3.8.7, 1.3.99.-, 1.3.99.2, 1.3.99.3
   H(+) + crotonoyl-CoA(4-) + FADH2 ⇌ H(+) + butanoyl-CoA + FAD  (intracellular)
   Genes: cur_0606 or cur_1687 or cur_1753 or cur_1845

11. Butanoyl-CoA:acetate CoA-transferase (MNXR980_i), EC 2.8.3.8
   acetyl-CoA(4-) + butyrate ⇌ butanoyl-CoA + acetate  (intracellular)

12. butanal:NADP+ oxidoreductase (CoA-acylating) (MNXR6304_i), EC 1.2.1.10, 1.2.1.57
   H(+) + butanoyl-CoA + NADPH ⇌ butanal + CoA + NADP(+)  (intracellular)

13. 4-aminobutanoate:2-oxoglutarate aminotransferase (MNXR30569_i), EC 2.6.1.19
   4-oxobutanoate + L-glutamate ⇌ 4-aminobutanoate + 2-oxoglutarate  (intracellular)
   Genes: MetaCyc_GJ8Y_1142_MONOMER

14. Acetyl-CoA:acetyl-CoA C-acetyltransferase (MNXR341_i), EC 2.3.1.16, 2.3.1.9
   CoA + acetoacetyl-CoA(4-) ⇌ 2 acetyl-CoA(4-)  (intracellular)
   Genes: cur_0179 or cur_0535 or cur_1135

15. Acetyl-CoA:formate C-acetyltransferase (MNXR4175_i), EC 1.97.1.4, 2.3.1.54
   CoA + pyruvate ⇌ acetyl-CoA(4-) + formate  (intracellular)
   Genes: cur_1304 or cur_1841

16. pyruvate:ferredoxin 2-oxidoreductase (CoA-acetylating) (MNXR56605_i), EC 1.2.7.-, 1.2.7.1
   H(+) + CO(2) + reduced ferredoxin + acetyl-CoA(4-) ⇌ CoA + oxidized ferredoxin + pyruvate  (intracellular)
   Genes: cur_1304 or cur_1841

17. pyruvate:pyruvate acetaldehydetransferase (decarboxylating) (MNXR392_i), EC 2.2.1.6, 4.1.3.18
   H(+) + 2 pyruvate ⇌ CO(2) + 2-acetyllactate  (intracellular)
   Genes: cur_0753 or cur_0754 or MetaCyc_GJ8Y_766_MONOMER or MetaCyc_GJ8Y_767_MONOMER

18. Succinate:ubiquinone oxidoreductase (MNXR35686_i), EC 1.3.5.1
   succinate(2-) + Ubiquinone ⇌ Ubiquinol + fumarate(2-)  (intracellular)
   Genes: cur_0201 or cur_0202 or cur_0203

19. Maleate cis-trans-isomerase (MNXR3385_i), EC 5.2.1.1
   fumarate(2-) ⇌ maleate(2-)  (intracellular)

20. (3R)-3-Hydroxybutanoyl-CoA hydro-lyase (MNXR154_i), EC 1.1.1.36, 4.2.1.55
   H2O + crotonoyl-CoA(4-) ⇌ (R)-3-hydroxybutanoyl-CoA(4-)  (intracellular)
   Genes: MetaCyc_GJ8Y_1634_MONOMER